A KEGG organism pathway
Organism: Paracoccus marcusii (Prokaryotes > Bacteria > Alphaproteobacteria > Paracoccus)
The steps and any description are KEGG's general ones. This genome's genes are matched to them by orthology.

Reaction sequence 1:
1) Nitrate => Nitrite. Nitrite + Acceptor + H2O <=> Nitrate + Reduced acceptor (R00798, EC 1.7.99.-). Catalysed by assimilatory nitrate reductase catalytic subunit: nasA (CP157_03325).
2) Nitrite => Ammonia. Ammonia + 3 NAD+ + 2 H2O <=> Nitrite + 3 NADH + 3 H+ (R00787, EC 1.7.1.4). Catalysed by nitrite reductase [NAD(P)H] small subunit: nasE (CP157_03326); nitrite reductase [NAD(P)H] large subunit: nasD (CP157_03327). Alternatively: Ammonia + 3 NADP+ + 2 H2O <=> Nitrite + 3 NADPH + 3 H+ (R00789, EC 1.7.1.4). Catalysed by nitrite reductase [NAD(P)H] small subunit: nasE; nitrite reductase [NAD(P)H] large subunit: nasD.

The pathway described above: Nitrogen cycle - Paracoccus marcusii
KEGG pathway pmau01310
Class: Pathway map

Modules complete in this genome:
* Assimilatory nitrate reduction, nitrate => ammonia (M00531)
